Tepidimicrobiaceae_MAG_03_testmultiplegenomes (TheMEMOLab/SalmonMicrobialGenomeAtlas_SMGA): Peptidoglycan biosynthesis
Organism: an organism or community that the file does not name
7 reactions and 8 genes.
The model file names no subsystems; reactions are grouped by the subsystem or pathway that their identifiers have in BiGG, VMH, KEGG or MetaCyc, so a group may be only a fragment of its pathway.

- ATP + D-Alanyl-D-alanine + UDP-N-acetylmuramoyl-L-alanyl-gamma-D-glutamyl-L-lysine => H+ + ADP + Phosphate + UDP-N-acetylmuramoyl-L-alanyl-gamma-D-glutamyl-L-lysyl-D-alanyl-D-alanine in the cytosol. UDP N acetylmuramoyl L alanyl D glutamyl L lysine alanyl D alanine (EC 6.3.2.10), encoded by Tepidimicrobiaceae_MAG_03__testmultiplegenomes.RAST.CDS.1514 or Tepidimicrobiaceae_MAG_03__testmultiplegenomes.RAST.CDS.1499.
- UDP-N-acetylmuramoyl-L-alanyl-gamma-D-glutamyl-L-lysyl-D-alanyl-D-alanine + Undecaprenyl phosphate <=> UMP + Undecaprenyl-diphospho-N-acetylmuramoyl-L-alanyl-gamma-D-glutamyl-L-lysyl-D-alanyl-D-alanine in the cytosol. UDPMurAcoyl L Ala D gamma Glu L Lys D Ala D Ala undecaprenyl phosphate phospho N acetylmuramoyl pentapeptide transferase (EC 2.7.8.13), encoded by Tepidimicrobiaceae_MAG_03__testmultiplegenomes.RAST.CDS.167 or Tepidimicrobiaceae_MAG_03__testmultiplegenomes.RAST.CDS.1684.
- UDP-N-acetyl-D-glucosamine + Undecaprenyl-diphospho-N-acetylmuramoyl-L-alanyl-gamma-D-glutamyl-L-lysyl-D-alanyl-D-alanine <=> UDP + Undecaprenyl-diphospho-N-acetylmuramoyl-(N-acetylglucosamine)-L-alanyl-gamma-D-glutamyl-L-lysyl-D-alanyl-D-alanine in the cytosol. UDP N acetyl D glucosamine N acetyl alpha D muramyloyl L Ala gamma D Glu L Lys D Ala D Ala diphosphoundecaprenol 4 beta N acetylglucosaminlytransferase (EC 2.4.1.227), encoded by Tepidimicrobiaceae_MAG_03__testmultiplegenomes.RAST.CDS.164.
- ATP + Ammonium + Undecaprenyl-diphospho-N-acetylmuramoyl-(N-acetylglucosamine)-L-alanyl-gamma-D-glutamyl-L-lysyl-D-alanyl-D-alanine => H+ + ADP + Phosphate + Undecaprenyl-diphospho-N-acetylmuramoyl-(N-acetylglucosamine)-L-alanyl-D-isoglutaminyl-L-lysyl-D-alanyl-D-alanine in the cytosol. Undecaprenyl diphospho N acetylmuramoyl N acetylglucosamine L alanyl gamma D glutamyl L lysyl D alanyl D alanine ammonia ligase ADP forming (EC 6.3.5.-), encoded by Tepidimicrobiaceae_MAG_03__testmultiplegenomes.RAST.CDS.1616.
- UDP-N-acetylmuramoyl-L-alanyl-D-glutamyl-meso-2,6-diaminopimeloyl-D-alanyl-D-alanine + Undecaprenyl phosphate <=> UMP + Undecaprenyl-diphospho-N-acetylmuramoyl-L-alanyl-D-glutamyl-meso-2,6-diaminopimeloyl-D-alanyl-D-alanine in the cytosol. UDP N acetylmuramoyl L alanyl gamma D glutamyl meso 2 6 diaminopimeloyl D alanyl D alanine undecaprenyl phosphate phospho N acetylmuramoyl pentapeptide transferase (EC 2.7.8.13), encoded by Tepidimicrobiaceae_MAG_03__testmultiplegenomes.RAST.CDS.167 or Tepidimicrobiaceae_MAG_03__testmultiplegenomes.RAST.CDS.1684.
- UDP-N-acetyl-D-glucosamine + Undecaprenyl-diphospho-N-acetylmuramoyl-L-alanyl-D-glutamyl-meso-2,6-diaminopimeloyl-D-alanyl-D-alanine <=> UDP + Undecaprenyl-diphospho-N-acetylmuramoyl-(N-acetylglucosamine)-L-ala-D-glu-meso-2,6-diaminopimeloyl-D-ala-D-ala in the cytosol. UDP N acetyl D glucosamine undecaprenyl diphospho N acetylmuramoyl L alanyl gamma D glutamyl meso 2 6 diaminopimeloyl D alanyl D alanine 4 beta N acetylglucosaminlytransferase (EC 2.4.1.227), encoded by Tepidimicrobiaceae_MAG_03__testmultiplegenomes.RAST.CDS.164.
- H2O + Undecaprenyl diphosphate => 2 H+ + Phosphate + Undecaprenyl phosphate in the cytosol. undecaprenyl diphosphate phosphohydrolase (EC 3.6.1.27), encoded by Tepidimicrobiaceae_MAG_03__testmultiplegenomes.RAST.CDS.1907 or Tepidimicrobiaceae_MAG_03__testmultiplegenomes.RAST.CDS.1038.